Transport of unknown mechanism in an organism or community that the file does not name
Subsystem of 793 (emmaatlls/git_repository_emma), a genome-scale metabolic model of an organism or community that the file does not name. It holds 2 reactions.
The model file names no subsystems; reactions are grouped by the subsystem or pathway that their identifiers have in BiGG, VMH, KEGG or MetaCyc, so a group may be only a fragment of its pathway.

1. DH23t
   2,3-Dihydroxybenzoate [cytosol] + H+ [cytosol] → 2,3-dihydroxybenzoate [extracellular space]

Boundary reactions, extracellular space, leaves the system: Acetamide.